BC07LN_62 (blhansen/GEM_method_review): Squalene and cholesterol synthesis
Organism: an organism or community that the file does not name
3 reactions and 3 genes.
The model file names no subsystems; reactions are grouped by the subsystem or pathway that their identifiers have in BiGG, VMH, KEGG or MetaCyc, so a group may be only a fragment of its pathway.

- ATP(4-) + (R)-mevalonate -> (R)-5-phosphonatomevalonate(3-) + ADP(3-) + H+ in the cytoplasm. mevalonate kinase (atp) cytosol, encoded by HGNC:7530.
- (R)-5-phosphonatomevalonate(3-) + ATP(4-) -> (R)-5-diphosphomevalonic acid + ADP(3-) in the cytoplasm. phosphomevalonate kinase, cytosol, encoded by HGNC:9141.
- (R)-5-diphosphomevalonic acid + ATP(4-) -> ADP(3-) + CO2 + isopentenyl diphosphate(3-) + phosphate in the cytoplasm. diphosphomevalonate decarboxylase, cytosol, encoded by HGNC:7529.